Nucleotide Salvage Pathway in Bacteroides thetaiotaomicron VPI-5482
Subsystem of iAH991 (opencobra/cobratoolbox), a genome-scale metabolic model of Bacteroides thetaiotaomicron VPI-5482. It holds 78 reactions and 31 genes.

1. 2,3-Cyclic UMP 3-nucleotidohydrolase (23PDE2)
   H2O + 2',3'-Cyclic UMP → proton + 3'-UMP  (cytosol)
   Genes: BT_1236

2. 2,3-Cyclic CMP 3-nucleotidohydrolase (23PDE4)
   H2O + 2',3'-Cyclic CMP → proton + 3'-cmp  (cytosol)
   Genes: BT_1236

3. 2,3-Cyclic AMP 3-nucleotidohydrolase (23PDE7)
   H2O + 2',3'-Cyclic AMP → proton + 3'-AMP  (cytosol)
   Genes: BT_1236

4. 2,3-Cyclic GMP 3-nucleotidohydrolase (23PDE9)
   H2O + 2',3'-Cyclic GMP → proton + 3'-GMP  (cytosol)
   Genes: BT_1236

5. adenylate kinase (ADK1), EC 2.7.4.3
   ATP(4-) + AMP ⇌ 2 ADP  (cytosol)
   Genes: BT_4387

6. AMP nucleosidase (AMPN), EC 3.2.2.4
   H2O + AMP → Adenine + alpha-D-Ribose 5-phosphate  (cytosol)
   Genes: BT_0888

7. adenine phosphoribosyltransferase (ADPT), EC 2.4.2.7, 2.4.2.8
   Adenine + 5-Phospho-alpha-D-ribose 1-diphosphate → AMP + Diphosphate  (cytosol)
   Genes: BT_3267

8. purine-nucleoside phosphorylase (Adenosine) (PUNP1), EC 2.4.2.1
   hydrogenphosphate + Adenosine ⇌ Adenine + alpha-D-Ribose 1-phosphate  (cytosol)
   Genes: BT_1881 or BT_4554

9. purine-nucleoside phosphorylase (Deoxyadenosine) (PUNP2), EC 2.4.2.1
   hydrogenphosphate + Deoxyadenosine ⇌ Adenine + 2-Deoxy-D-ribose 1-phosphate  (cytosol)
   Genes: BT_1881 or BT_4554

10. deoxyuridine phosphorylase (DURIPP), EC 2.4.2.1, 2.4.2.2, 2.4.2.3
   hydrogenphosphate + Deoxyuridine ⇌ 2-Deoxy-D-ribose 1-phosphate + Uracil  (cytosol)
   Genes: BT_1881 or BT_4554

11. purine-nucleoside phosphorylase (Deoxyguanosine) (PUNP4), EC 2.4.2.1, 2.4.2.4
   hydrogenphosphate + Deoxyguanosine ⇌ 2-Deoxy-D-ribose 1-phosphate + Guanine  (cytosol)
   Genes: BT_1881 or BT_4554

12. purine-nucleoside phosphorylase (Deoxyinosine) (PUNP6), EC 2.4.2.1, 2.4.2.4
   hydrogenphosphate + Deoxyinosine ⇌ 2-Deoxy-D-ribose 1-phosphate + Hypoxanthine  (cytosol)
   Genes: BT_1881 or BT_4554

13. hypoxanthine phosphoribosyltransferase (Hypoxanthine) (HXPRT), EC 2.4.2.8
   5-Phospho-alpha-D-ribose 1-diphosphate + Hypoxanthine → Diphosphate + IMP  (cytosol)
   Genes: BT_4386

14. 5'-nucleotidase (IMP) (NTD11), EC 3.1.3.5, 3.1.3.99
   H2O + IMP → hydrogenphosphate + Inosine  (cytosol)
   Genes: BT_1236 or (BT_2440 and BT_2441)

15. Inosine hydrolase (INSH), EC 3.2.2.1, 3.2.2.2, 3.2.2.8
   H2O + Inosine → D-Ribose + Hypoxanthine  (cytosol)
   Genes: BT_2808

16. purine-nucleoside phosphorylase (Inosine) (PUNP5), EC 2.4.2.1, 2.4.2.15
   hydrogenphosphate + Inosine ⇌ Hypoxanthine + alpha-D-Ribose 1-phosphate  (cytosol)
   Genes: BT_1881 or BT_4554

17. purine-nucleoside phosphorylase (Guanosine) (PUNP3), EC 2.4.2.1, 2.4.2.15
   hydrogenphosphate + Guanosine ⇌ Guanine + alpha-D-Ribose 1-phosphate  (cytosol)
   Genes: BT_1881 or BT_4554

18. guanine phosphoribosyltransferase (GUAPRT), EC 2.4.2.22, 2.4.2.7, 2.4.2.8
   5-Phospho-alpha-D-ribose 1-diphosphate + Guanine → Diphosphate + GMP  (cytosol)
   Genes: BT_4386

19. guanylate kinase (GMP:ATP) (GK1), EC 2.7.4.8
   ATP(4-) + GMP ⇌ ADP + GDP  (cytosol)
   Genes: BT_2009

20. guanylate kinase (GMPdATP) (GK2), EC 2.7.4.8
   dATP + GMP ⇌ GDP + dADP  (cytosol)
   Genes: BT_2009

21. deoxyadenylate kinase (DADK), EC 2.7.4.11, 2.7.4.13, 2.7.4.3
   ATP(4-) + dAMP ⇌ ADP + dADP  (cytosol)
   Genes: BT_4387

22. nucleoside-diphosphate kinase (ATP:dADP) (NDPK8), EC 2.7.4.6
   ATP(4-) + dADP ⇌ ADP + dATP  (cytosol)
   Genes: BT_3925

23. 5'-nucleotidase (GMP) (NTD9), EC 3.1.3.5
   H2O + GMP → hydrogenphosphate + Guanosine  (cytosol)
   Genes: BT_1236 or (BT_2440 and BT_2441)

24. gnnuc (GNNUC), EC 3.2.2.1, 3.2.2.8
   H2O + Guanosine → D-Ribose + Guanine  (cytosol)
   Genes: BT_2808

25. purine-nucleoside phosphorylase (Xanthosine) (PUNP7), EC 2.4.2.-, 2.4.2.1
   hydrogenphosphate + Xanthosine ⇌ alpha-D-Ribose 1-phosphate + Xanthine  (cytosol)
   Genes: BT_1881 or BT_4554

26. xanthine phosphoribosyltransferase (XPPT), EC 2.4.2.22, 2.4.2.8
   5-Phospho-alpha-D-ribose 1-diphosphate + Xanthine → Diphosphate + Xanthosine 5'-phosphate  (cytosol)
   Genes: BT_0427 or BT_4386

27. 5'-nucleotidase (XMP) (NTD10), EC 3.1.3.5
   H2O + Xanthosine 5'-phosphate → hydrogenphosphate + Xanthosine  (cytosol)
   Genes: BT_1236 or (BT_2440 and BT_2441)

28. Xanthosine hydrolase (XTSNH), EC 3.2.2.1
   H2O + Xanthosine → D-Ribose + Xanthine  (cytosol)
   Genes: BT_2808

29. uracil phosphoribosyltransferase (UPPRT), EC 2.4.2.9
   5-Phospho-alpha-D-ribose 1-diphosphate + Uracil → UMP + Diphosphate  (cytosol)
   Genes: BT_2791

30. 5'-nucleotidase (UMP) (NTD2), EC 3.1.3.5
   H2O + UMP → hydrogenphosphate + Uridine  (cytosol)
   Genes: BT_1236 or (BT_2440 and BT_2441)

31. uridine kinase (ATP:Uridine) (URIK1), EC 2.7.1.213, 2.7.1.48
   ATP(4-) + Uridine → proton + ADP + UMP  (cytosol)
   Genes: BT_0184 or BT_2527

32. uridylate kinase (UMP) (URIDK1)
   ATP(4-) + UMP → ADP + UDP  (cytosol)
   Genes: BT_2242

33. uridine kinase (GTP:Uridine) (URIK2), EC 2.7.1.48
   GTP + Uridine → proton + UMP + GDP  (cytosol)
   Genes: BT_0184 or BT_2527

34. uridine kinase (ITP:Uridine) (URIK3), EC 2.7.1.48
   Uridine + ITP → proton + UMP + IDP  (cytosol)
   Genes: BT_0184 or BT_2527

35. nucleoside-diphosphate kinase (ATP:IDP) (NDPK9), EC 2.7.4.6
   ATP(4-) + IDP ⇌ ADP + ITP  (cytosol)
   Genes: BT_3925

36. ITPcytidine 5-phosphotransferase (CYTDK3)
   Cytidine + ITP → proton + CMP + IDP  (cytosol)
   Genes: BT_2060 or BT_2093

37. Nucleoside triphosphate pyrophosphorylase (itp) (NTPP9), EC 3.6.1.-, 3.6.1.8, 3.6.1.9
   H2O + ITP → proton + Diphosphate + IMP  (cytosol)
   Genes: BT_4350

38. cytidylate kinase (CMP) (CYTK1), EC 2.7.4.14, 2.7.4.25
   ATP(4-) + CMP ⇌ ADP + CDP  (cytosol)
   Genes: BT_2060 or BT_2093

39. nucleoside-diphosphate kinase (ATP:CDP) (NDPK3), EC 2.7.4.6
   ATP(4-) + CDP ⇌ ADP + CTP  (cytosol)
   Genes: BT_3925

40. ribonucleoside-triphosphate reductase (CTP) (RNTR3), EC 1.17.4.2
   Reduced thioredoxin + CTP → H2O + Oxidized thioredoxin + dCTP  (cytosol)
   Genes: BT_1998 and BT_1999

41. nucleoside-diphosphate kinase (ATP:dCDP) (NDPK7), EC 2.7.4.6
   ATP(4-) + dCDP ⇌ ADP + dCTP  (cytosol)
   Genes: BT_3925

42. cytidylate kinase (dCMP) (CYTK2), EC 2.7.4.13, 2.7.4.14, 2.7.4.25
   ATP(4-) + dCMP ⇌ ADP + dCDP  (cytosol)
   Genes: BT_2060 or BT_2093

43. dCMP deaminase (DCMPDA), EC 3.5.4.12
   H2O + proton + dCMP ⇌ Ammonium + dUMP  (cytosol)
   Genes: BT_4260

44. 5'-nucleotidase (dUMP) (NTD1), EC 3.1.3.5, 3.1.3.89
   H2O + dUMP → hydrogenphosphate + Deoxyuridine  (cytosol)
   Genes: BT_1236 or BT_4003 or (BT_2440 and BT_2441)

45. deoxyuridine kinase (ATP:Deoxyuridine) (DURIK1), EC 2.7.1.145, 2.7.1.21
   ATP(4-) + Deoxyuridine → proton + ADP + dUMP  (cytosol)
   Genes: BT_2275

46. thymidylate synthase (TMDS), EC 2.1.1.45
   dUMP + 5,10-Methylenetetrahydrofolate → 7,8-Dihydrofolate + dTMP  (cytosol)
   Genes: BT_2047

47. dTMP kinase (DTMPK), EC 2.7.4.12, 2.7.4.13, 2.7.4.9
   ATP(4-) + dTMP ⇌ ADP + dTDP  (cytosol)

48. nucleoside-diphosphate kinase (ATP:dTDP) (NDPK4), EC 2.7.4.6
   ATP(4-) + dTDP ⇌ ADP + dTTP  (cytosol)
   Genes: BT_3925

49. 5'-nucleotidase (dTMP) (NTD5), EC 3.1.3.35, 3.1.3.5, 3.1.3.89
   H2O + dTMP → hydrogenphosphate + Thymidine  (cytosol)
   Genes: BT_1236 or (BT_2440 and BT_2441)

50. thymidine kinase (ATP:thymidine) (TMDK1), EC 2.7.1.145, 2.7.1.21
   ATP(4-) + Thymidine → proton + ADP + dTMP  (cytosol)
   Genes: BT_2275

51. uridylate kinase (dUMP) (URIDK2r), EC 2.7.4.13, 2.7.4.4, 2.7.4.9
   ATP(4-) + dUMP ⇌ ADP + dUDP  (cytosol)
   Genes: BT_2242

52. nucleoside-diphosphate kinase (ATP:dUDP) (NDPK6), EC 2.7.4.6
   ATP(4-) + dUDP ⇌ ADP + dUTP  (cytosol)
   Genes: BT_3925

53. dUTP diphosphatase (DUTPDP), EC 3.6.1.-, 3.6.1.23, 3.6.1.9
   H2O + dUTP → proton + Diphosphate + dUMP  (cytosol)
   Genes: BT_3461 or BT_4350

54. nucleoside-diphosphate kinase (ATP:GDP) (NDPK1), EC 2.7.4.6
   ATP(4-) + GDP ⇌ ADP + GTP  (cytosol)
   Genes: BT_3925

55. nucleoside-diphosphate kinase (ATP:UDP) (NDPK2), EC 2.7.4.6
   ATP(4-) + UDP ⇌ ADP + UTP  (cytosol)
   Genes: BT_3925

56. UTPcytidine 5-phosphotransferase (CYTDK4)
   UTP + Cytidine → proton + CMP + UDP  (cytosol)
   Genes: BT_0184 or BT_2527

57. Nucleoside triphosphate pyrophosphorylase (utp) (NTPP8), EC 3.6.1.8, 3.6.1.9
   H2O + UTP → proton + UMP + Diphosphate  (cytosol)
   Genes: BT_4350

58. ribonucleoside-triphosphate reductase (UTP) (RNTR4), EC 1.17.4.2
   Reduced thioredoxin + UTP → H2O + Oxidized thioredoxin + dUTP  (cytosol)
   Genes: BT_1998 and BT_1999

59. 5'-nucleotidase (dCMP) (NTD3), EC 3.1.3.5, 3.1.3.89
   H2O + dCMP → hydrogenphosphate + Deoxycytidine  (cytosol)
   Genes: BT_1236 or (BT_2440 and BT_2441)

60. deoxycytidine deaminase (DCYTD), EC 3.5.4.5
   H2O + proton + Deoxycytidine → Ammonium + Deoxyuridine  (cytosol)
   Genes: BT_1539

61. 5'-nucleotidase (CMP) (NTD4), EC 3.1.3.5, 3.1.3.91
   H2O + CMP → hydrogenphosphate + Cytidine  (cytosol)
   Genes: BT_1236 or (BT_2440 and BT_2441)

62. cytidine deaminase (CYTD), EC 3.5.4.5
   H2O + proton + Cytidine → Ammonium + Uridine  (cytosol)
   Genes: BT_1539

63. ATPcytidine 5-phosphotransferase (CYTDK1), EC 2.7.1.213, 2.7.1.48
   ATP(4-) + Cytidine → proton + ADP + CMP  (cytosol)
   Genes: BT_0184 or BT_2527

64. cytidine kinase (GTP) (CYTDK2), EC 2.7.1.213, 2.7.1.48
   GTP + Cytidine → proton + GDP + CMP  (cytosol)
   Genes: BT_0184 or BT_2527

65. 5'-nucleotidase (dAMP) (NTD6), EC 3.1.3.5, 3.1.3.89
   H2O + dAMP → hydrogenphosphate + Deoxyadenosine  (cytosol)
   Genes: BT_1236 or (BT_2440 and BT_2441)

66. 5'-nucleotidase (AMP) (NTD7), EC 3.1.3.5
   H2O + AMP → hydrogenphosphate + Adenosine  (cytosol)
   Genes: BT_1236 or (BT_2440 and BT_2441)

67. nucleoside-triphosphatase (ATP) (NTP1), EC 3.6.1.15, 3.6.1.3, 3.6.1.5
   H2O + ATP(4-) → proton + hydrogenphosphate + ADP  (cytosol)
   Genes: BT_3128

68. Nucleoside triphosphate pyrophosphorylase (ditp) (NTPP10), EC 3.6.1.-, 3.6.1.66
   H2O + dITP → proton + Diphosphate + dIMP  (cytosol)
   Genes: BT_4350

69. Nucleoside triphosphate pyrophosphorylase (xtp) (NTPP11), EC 3.6.1.-, 3.6.1.66
   H2O + XTP → proton + Diphosphate + Xanthosine 5'-phosphate  (cytosol)
   Genes: BT_4350

70. Nucleoside triphosphate pyrophosphorylase (gtp) (NTPP2), EC 3.6.1.-, 3.6.1.8, 3.6.1.9
   H2O + GTP → proton + Diphosphate + GMP  (cytosol)
   Genes: BT_4350

71. ribonucleoside-triphosphate reductase (ATP) (RNTR1), EC 1.17.4.2
   ATP(4-) + Reduced thioredoxin → H2O + Oxidized thioredoxin + dATP  (cytosol)
   Genes: BT_1998 and BT_1999

72. ribonucleoside-triphosphate reductase (GTP) (RNTR2), EC 1.17.4.2
   GTP + Reduced thioredoxin → H2O + Oxidized thioredoxin + dGTP  (cytosol)
   Genes: BT_1998 and BT_1999

73. nucleoside-diphosphate kinase (ATP:dGDP) (NDPK5), EC 2.7.4.6
   ATP(4-) + dGDP ⇌ ADP + dGTP  (cytosol)
   Genes: BT_3925

74. Nucleoside triphosphate pyrophosphorylase (dgtp) (NTPP1), EC 3.6.1.-, 3.6.1.19, 3.6.1.9
   H2O + dGTP → proton + Diphosphate + dGMP  (cytosol)
   Genes: BT_4350

75. deoxyguanylate kinase (dGMP:ATP) (DGK1), EC 2.7.4.12, 2.7.4.13, 2.7.4.8
   ATP(4-) + dGMP ⇌ ADP + dGDP  (cytosol)
   Genes: BT_2009

76. 5'-nucleotidase (dGMP) (NTD8), EC 3.1.3.5, 3.1.3.89
   H2O + dGMP → hydrogenphosphate + Deoxyguanosine  (cytosol)
   Genes: BT_1236 or (BT_2440 and BT_2441)

77. Nucleoside triphosphate tripolyhydrolase (NTPTP1), EC 3.1.5.1
   H2O + dGTP → Inorganic triphosphate + Deoxyguanosine  (cytosol)
   Genes: BT_3460 or BT_4208

78. adenylate kinase (Inorganic triphosphate) (ADK2), EC 2.7.4.3
   AMP + Inorganic triphosphate ⇌ ADP + Diphosphate  (cytosol)
   Genes: BT_4387